Biotin metabolism in Escherichia coli 042
Subsystem of Escherichia coli 042 (maitevs/proyecto_redes), a genome-scale metabolic model of Escherichia coli 042. It holds 12 reactions and 7 genes.
The model file names no subsystems; reactions are grouped by the subsystem or pathway that their identifiers have in BiGG, VMH, KEGG or MetaCyc, so a group may be only a fragment of its pathway.

reaction | equation | compartment | EC | gene rule | PMID
BTND1: Biotinidase (Biotin) | Biocytin + H2O => Biotin + L-lysine | cytosol | 3.5.1.12 | WP_014639372.1 or EC042_RS23105 | -
BAAH: Biotin-amide amidohydrolase | Biotin amide + H2O <=> Biotin + Ammonium | cytosol | - | EC042_RS23105 or WP_014639372.1 | -
MALCOACD: Malonyl-CoA condensation catalyzed by FabH | H+ + Malonyl-[acyl-carrier protein] + Malonyl-CoA methyl ester => 3-ketoglutaryl-ACP methyl ester + CO2 + CoA | cytosol | - | - | -
3OAACPR1: 3-ketoacyl-ACP-reductase (FabG) | 3-ketoglutaryl-ACP methyl ester + H+ + NADPH => 3-hydroxyglutaryl-ACP methyl ester + NADP+ | cytosol | - | - | -
3HACPR1: 3-hydroxyacyl-ACP-dehydratase (FabZ) | 3-hydroxyglutaryl-ACP methyl ester => Enoylglutaryl-ACP methyl ester + H2O | cytosol | - | - | -
EACPR1: Enoyl-ACP-reductase (FabI) | Enoylglutaryl-ACP methyl ester + H+ + NADPH => Glutaryl-ACP methyl ester + NADP+ | cytosol | - | - | -
GACPCD: Glutaryl-ACP condensation catalyzed by FabB or FabF | Glutaryl-ACP methyl ester + H+ + Malonyl-[acyl-carrier protein] => 3-ketopimeloyl-ACP methyl ester + Acyl carrier protein + CO2 | cytosol | - | - | -
3OAACPR2: 3-ketoacyl-ACP-reductase (FabG) | 3-ketopimeloyl-ACP methyl ester + H+ + NADPH => 3-hydroxypimeloyl-ACP methyl ester + NADP+ | cytosol | - | - | -
3HACPR2: 3-hydroxyacyl-ACP-dehydratase (FabZ) | 3-hydroxypimeloyl-ACP methyl ester => Enoylpimeloyl-ACP methyl ester + H2O | cytosol | - | - | -
EACPR2: Enoyl-ACP-reductase (FabI) | Enoylpimeloyl-ACP methyl ester + H+ + NADPH => NADP+ + Pimeloyl-ACP methyl ester | cytosol | - | - | -
PMACPME: Cleavage of ester from pimeloyl-ACP methyl ester (BioH) | H2O + Pimeloyl-ACP methyl ester => H+ + Methanol + Pimeloyl-ACP | cytosol | - | 216592_3_3817_4_peg | -
BTNCLi: Biotin-carboxyl-carrier-protein carbon-dioxide ligase ADP-forming, irreversible | Holocarboxylase (biotin covalent bound to Lys residue of apoC) + ATP-energy + Bicarbonate => ADP + Carboxybiotin-carboxyl-carrier protein + H+ + phosphate | cytosol | - | (EC042_RS18825 and EC042_RS18830 and EC042_RS23185 and unknown gene) or WP_000815532.1 | -